One subsystem of Gut microbiome atlas model msp_0392, a genome-scale metabolic model of Firmicutes bacterium CAG:238 (metagenomic species pangenome msp_0392): 4 reactions.
The model file names no subsystems; reactions are grouped by the subsystem or pathway that their identifiers have in BiGG, VMH, KEGG or MetaCyc, so a group may be only a fragment of its pathway.

reaction | equation | compartment | EC | gene rule | PMID
Selenomethionine methanethiol-lyase (deaminating) | H2O + Selenomethionine ⇌ NH3 + 2-Oxobutyrate + Methaneselenol | cytosol | 4.4.1.11 | - | -
O-Succinyl-L-homoserine succinate-lyase (adding cysteine) | Selenocysteine + O-Succinylhomoserine ⇌ Succinate + H+ + Selenocystathionine | cytosol | 2.5.1.48 | - | -
O-Phosphorylhomoserine succinate-lyase (adding cysteine) | Selenocysteine + O-Phosphorylhomoserine ⇌ Phosphate + H+ + Selenocystathionine | cytosol | 2.5.1.48 | - | -
Hydrogen selenide:NADP+ oxidoreductase | 3 NADPH + 3 H+ + Selenite → 3 H2O + 3 NADP + Selenide | cytosol | 1.8.1.- | - | -

Subsystem: Selenocompound metabolism